One subsystem of 1965639.0 (lanl/friendlyNets), a genome-scale metabolic model of Gemmiger sp. An50: 11 reactions and 12 genes.
The model file names no subsystems; reactions are grouped by the subsystem or pathway that their identifiers have in BiGG, VMH, KEGG or MetaCyc, so a group may be only a fragment of its pathway.

1. Protein-N(pai)-phosphohistidine:sugar N(pai)-phosphotransferase, EC 2.7.1.69
   L-Sorbose + Protein N-pros-phosphohistidine <-> L-Sorbose 1P + Protein histidine  (cytosol)
   Genes: WP_087182405.1

2. ATP:D-fructose-1-phosphate 6-phosphotransferase, EC 2.7.1.56
   ATP + D-fructose-1-phosphate -> ADP + H+ + D-fructose-1,6-bisphosphate  (cytosol)
   Genes: WP_087181345.1

3. ATP:L-rhamnulose 1-phosphotransferase, EC 2.7.1.5
   L-Rhamnulose + ATP -> L-Rhamnulose 1-phosphate + ADP + H+  (cytosol)
   Genes: WP_087182283.1

4. L-Rhamnulose-1-phosphate lactaldehyde-lyase, EC 4.1.2.19
   L-Rhamnulose 1-phosphate <-> Glycerone-phosphate + L-Lactaldehyde  (cytosol)
   Genes: WP_087182282.1

5. D-Fructose 1-phosphate D-glyceraldehyde-3-phosphate-lyase, EC 4.1.2.13
   D-fructose-1-phosphate <-> D-Glyceraldehyde + Glycerone-phosphate  (cytosol)
   Genes: WP_087182547.1 or WP_087181680.1 or WP_087180713.1

6. D-Glucitol:NAD+ 2-oxidoreductase, EC 1.1.1.124, 1.1.1.138, 1.1.1.14
   Sorbitol + NAD <-> D-Fructose + NADH + H+  (cytosol)
   Genes: WP_087182664.1

7. ATP:D-fructose 6-phosphotransferase, EC 2.7.1.1, 2.7.1.4
   ATP + D-Fructose -> 6-O-phosphonato-beta-D-fructofuranose + ADP + H+  (cytosol)

8. L-fucose aldose-ketose-isomerase, EC 5.3.1.25, 5.3.1.3
   L-Fucose <-> L-Fuculose  (cytosol)
   Genes: WP_087182280.1

9. ATP:L-fuculose 1-phosphotransferase, EC 2.7.1.51
   L-Fuculose + ATP -> L-Fuculose1-phosphate + ADP + H+  (cytosol)
   Genes: WP_087182279.1

10. D-Mannose 6-phosphate 1,6-phosphomutase, EC 5.4.2.8
   D-mannose-6-phosphate <-> D-Mannose1-phosphate  (cytosol)
   Genes: WP_087180470.1 or WP_087182655.1

11. D-mannose-6-phosphate aldose-ketose-isomerase, EC 5.3.1.8
   D-mannose-6-phosphate -> 6-O-phosphonato-beta-D-fructofuranose  (cytosol)

Subsystem: Fructose and mannose metabolism